One subsystem of 2702.521 (emmamglass/bacterialvaginosis_interactions), a genome-scale metabolic model of Gardnerella vaginalis: 4 reactions and 2 genes.
The model file names no subsystems; reactions are grouped by the subsystem or pathway that their identifiers have in BiGG, VMH, KEGG or MetaCyc, so a group may be only a fragment of its pathway.
The model names genes by KEGG entries, such as abs:AZOBR_p1130155. These are probably homologs, not this organism's own genes.

1. 4-Glutathionyl Cyclophosphamide Hydrolase, EC 2.5.1.18
   Aldophosphamide + GSH <=> 4-Glutathionyl cyclophosphamide + H2O  (cytosol)
   Genes: abs:AZOBR_p1130155

2. 2-phenyl-1,3-propanediol monocarbamate:NAD+ oxidoreductase, EC 1.1.1.1
   2-Phenyl-1,3-propanediol monocarbamate + NAD <=> 3-Carbamoyl-2-phenylpropionaldehyde + NADH + H+  (cytosol)
   Genes: gvg:HMPREF0421_20841

3. 4-hydroxy-5-phenyltetrahydro-1,3-oxazin-2-one:NAD+ oxidoreductase, EC 1.1.1.1
   4-Hydroxy-5-phenyltetrahydro-1,3-oxazin-2-one + NAD => 5-Phenyl-1,3-oxazinane-2,4-dione + NADH + H+  (cytosol)
   Genes: gvg:HMPREF0421_20841

4. alcophosphamide:NAD+ oxidoreductase, EC 1.1.1.1
   NADH + H+ + Aldophosphamide <=> Alcophosphamide + NAD  (cytosol)
   Genes: gvg:HMPREF0421_20841

Genes: abs:AZOBR_p1130155, gvg:HMPREF0421_20841

Subsystem: Drug metabolism - cytochrome P450